EC_HMR_wBiomass (SysBioChalmers/EnzymeConstrained_humanModels): Transport (part 20 of 102)
Organism: Homo sapiens
22879 reactions.
The model file names no subsystems; reactions are grouped by the subsystem or pathway that their identifiers have in BiGG, VMH, KEGG or MetaCyc, so a group may be only a fragment of its pathway.

4661. (No1) (HMR_0305No1)
   4.59137e-06 prot_O60488 [peroxisome] + pmet_HMR_0305 [cytosol] → ATP [cytosol] + CoA [cytosol] + mead acid [cytosol]

4662. (No2) (HMR_0305No2)
   4.59137e-06 prot_Q96GR2 [peroxisome] + pmet_HMR_0305 [cytosol] → ATP [cytosol] + CoA [cytosol] + mead acid [cytosol]

4663. (No3) (HMR_0305No3)
   4.59137e-06 prot_O95573 [peroxisome] + pmet_HMR_0305 [cytosol] → ATP [cytosol] + CoA [cytosol] + mead acid [cytosol]

4664. (No4) (HMR_0305No4)
   4.59137e-06 prot_Q5FVE4 [peroxisome] + pmet_HMR_0305 [cytosol] → ATP [cytosol] + CoA [cytosol] + mead acid [cytosol]

4665. (No5) (HMR_0305No5)
   4.59137e-06 prot_O14975 [peroxisome] + pmet_HMR_0305 [cytosol] → ATP [cytosol] + CoA [cytosol] + mead acid [cytosol]

4666. (No6) (HMR_0305No6)
   4.59137e-06 prot_P33121 [peroxisome] + pmet_HMR_0305 [cytosol] → ATP [cytosol] + CoA [cytosol] + mead acid [cytosol]

4667. (No7) (HMR_0305No7)
   4.59137e-06 prot_Q9UKU0 [peroxisome] + pmet_HMR_0305 [cytosol] → ATP [cytosol] + CoA [cytosol] + mead acid [cytosol]

4668. (No8) (HMR_0305No8)
   4.59137e-06 prot_Q9ULC5 [peroxisome] + pmet_HMR_0305 [cytosol] → ATP [cytosol] + CoA [cytosol] + mead acid [cytosol]

4669. (No1) (HMR_0309No1)
   4.59137e-06 prot_O60488 [peroxisome] + pmet_HMR_0309 [cytosol] → ATP [cytosol] + CoA [cytosol] + henicosanoic acid [cytosol]

4670. (No2) (HMR_0309No2)
   4.59137e-06 prot_Q96GR2 [peroxisome] + pmet_HMR_0309 [cytosol] → ATP [cytosol] + CoA [cytosol] + henicosanoic acid [cytosol]

4671. (No3) (HMR_0309No3)
   4.59137e-06 prot_O95573 [peroxisome] + pmet_HMR_0309 [cytosol] → ATP [cytosol] + CoA [cytosol] + henicosanoic acid [cytosol]

4672. (No4) (HMR_0309No4)
   4.59137e-06 prot_Q5FVE4 [peroxisome] + pmet_HMR_0309 [cytosol] → ATP [cytosol] + CoA [cytosol] + henicosanoic acid [cytosol]

4673. (No5) (HMR_0309No5)
   4.59137e-06 prot_O14975 [peroxisome] + pmet_HMR_0309 [cytosol] → ATP [cytosol] + CoA [cytosol] + henicosanoic acid [cytosol]

4674. (No6) (HMR_0309No6)
   4.59137e-06 prot_P33121 [peroxisome] + pmet_HMR_0309 [cytosol] → ATP [cytosol] + CoA [cytosol] + henicosanoic acid [cytosol]

4675. (No7) (HMR_0309No7)
   4.59137e-06 prot_Q9UKU0 [peroxisome] + pmet_HMR_0309 [cytosol] → ATP [cytosol] + CoA [cytosol] + henicosanoic acid [cytosol]

4676. (No8) (HMR_0309No8)
   4.59137e-06 prot_Q9ULC5 [peroxisome] + pmet_HMR_0309 [cytosol] → ATP [cytosol] + CoA [cytosol] + henicosanoic acid [cytosol]

4677. (No1) (HMR_0313No1)
   4.59137e-06 prot_O60488 [peroxisome] + pmet_HMR_0313 [cytosol] → ATP [cytosol] + behenic acid [cytosol] + CoA [cytosol]

4678. (No2) (HMR_0313No2)
   4.59137e-06 prot_Q96GR2 [peroxisome] + pmet_HMR_0313 [cytosol] → ATP [cytosol] + behenic acid [cytosol] + CoA [cytosol]

4679. (No3) (HMR_0313No3)
   4.59137e-06 prot_O95573 [peroxisome] + pmet_HMR_0313 [cytosol] → ATP [cytosol] + behenic acid [cytosol] + CoA [cytosol]

4680. (No4) (HMR_0313No4)
   4.59137e-06 prot_Q5FVE4 [peroxisome] + pmet_HMR_0313 [cytosol] → ATP [cytosol] + behenic acid [cytosol] + CoA [cytosol]

4681. (No5) (HMR_0313No5)
   4.59137e-06 prot_O14975 [peroxisome] + pmet_HMR_0313 [cytosol] → ATP [cytosol] + behenic acid [cytosol] + CoA [cytosol]

4682. (No6) (HMR_0313No6)
   4.59137e-06 prot_P33121 [peroxisome] + pmet_HMR_0313 [cytosol] → ATP [cytosol] + behenic acid [cytosol] + CoA [cytosol]

4683. (No7) (HMR_0313No7)
   4.59137e-06 prot_Q9UKU0 [peroxisome] + pmet_HMR_0313 [cytosol] → ATP [cytosol] + behenic acid [cytosol] + CoA [cytosol]

4684. (No8) (HMR_0313No8)
   4.59137e-06 prot_Q9ULC5 [peroxisome] + pmet_HMR_0313 [cytosol] → ATP [cytosol] + behenic acid [cytosol] + CoA [cytosol]

4685. (No1) (HMR_0319No1)
   4.59137e-06 prot_O60488 [peroxisome] + pmet_HMR_0319 [cytosol] → ATP [cytosol] + cis-erucic acid [cytosol] + CoA [cytosol]

4686. (No2) (HMR_0319No2)
   4.59137e-06 prot_Q96GR2 [peroxisome] + pmet_HMR_0319 [cytosol] → ATP [cytosol] + cis-erucic acid [cytosol] + CoA [cytosol]

4687. (No3) (HMR_0319No3)
   4.59137e-06 prot_O95573 [peroxisome] + pmet_HMR_0319 [cytosol] → ATP [cytosol] + cis-erucic acid [cytosol] + CoA [cytosol]

4688. (No4) (HMR_0319No4)
   4.59137e-06 prot_Q5FVE4 [peroxisome] + pmet_HMR_0319 [cytosol] → ATP [cytosol] + cis-erucic acid [cytosol] + CoA [cytosol]

4689. (No5) (HMR_0319No5)
   4.59137e-06 prot_O14975 [peroxisome] + pmet_HMR_0319 [cytosol] → ATP [cytosol] + cis-erucic acid [cytosol] + CoA [cytosol]

4690. (No6) (HMR_0319No6)
   4.59137e-06 prot_P33121 [peroxisome] + pmet_HMR_0319 [cytosol] → ATP [cytosol] + cis-erucic acid [cytosol] + CoA [cytosol]

4691. (No7) (HMR_0319No7)
   4.59137e-06 prot_Q9UKU0 [peroxisome] + pmet_HMR_0319 [cytosol] → ATP [cytosol] + cis-erucic acid [cytosol] + CoA [cytosol]

4692. (No8) (HMR_0319No8)
   4.59137e-06 prot_Q9ULC5 [peroxisome] + pmet_HMR_0319 [cytosol] → ATP [cytosol] + cis-erucic acid [cytosol] + CoA [cytosol]

4693. (No1) (HMR_0323No1)
   4.59137e-06 prot_O60488 [peroxisome] + pmet_HMR_0323 [cytosol] → ATP [cytosol] + cis-cetoleic acid [cytosol] + CoA [cytosol]

4694. (No2) (HMR_0323No2)
   4.59137e-06 prot_Q96GR2 [peroxisome] + pmet_HMR_0323 [cytosol] → ATP [cytosol] + cis-cetoleic acid [cytosol] + CoA [cytosol]

4695. (No3) (HMR_0323No3)
   4.59137e-06 prot_O95573 [peroxisome] + pmet_HMR_0323 [cytosol] → ATP [cytosol] + cis-cetoleic acid [cytosol] + CoA [cytosol]

4696. (No4) (HMR_0323No4)
   4.59137e-06 prot_Q5FVE4 [peroxisome] + pmet_HMR_0323 [cytosol] → ATP [cytosol] + cis-cetoleic acid [cytosol] + CoA [cytosol]

4697. (No5) (HMR_0323No5)
   4.59137e-06 prot_O14975 [peroxisome] + pmet_HMR_0323 [cytosol] → ATP [cytosol] + cis-cetoleic acid [cytosol] + CoA [cytosol]

4698. (No6) (HMR_0323No6)
   4.59137e-06 prot_P33121 [peroxisome] + pmet_HMR_0323 [cytosol] → ATP [cytosol] + cis-cetoleic acid [cytosol] + CoA [cytosol]

4699. (No7) (HMR_0323No7)
   4.59137e-06 prot_Q9UKU0 [peroxisome] + pmet_HMR_0323 [cytosol] → ATP [cytosol] + cis-cetoleic acid [cytosol] + CoA [cytosol]

4700. (No8) (HMR_0323No8)
   4.59137e-06 prot_Q9ULC5 [peroxisome] + pmet_HMR_0323 [cytosol] → ATP [cytosol] + cis-cetoleic acid [cytosol] + CoA [cytosol]

4701. (No1) (HMR_0327No1)
   4.59137e-06 prot_O60488 [peroxisome] + pmet_HMR_0327 [cytosol] → ATP [cytosol] + CoA [cytosol] + tricosanoic acid [cytosol]

4702. (No2) (HMR_0327No2)
   4.59137e-06 prot_Q96GR2 [peroxisome] + pmet_HMR_0327 [cytosol] → ATP [cytosol] + CoA [cytosol] + tricosanoic acid [cytosol]

4703. (No3) (HMR_0327No3)
   4.59137e-06 prot_O95573 [peroxisome] + pmet_HMR_0327 [cytosol] → ATP [cytosol] + CoA [cytosol] + tricosanoic acid [cytosol]

4704. (No4) (HMR_0327No4)
   4.59137e-06 prot_Q5FVE4 [peroxisome] + pmet_HMR_0327 [cytosol] → ATP [cytosol] + CoA [cytosol] + tricosanoic acid [cytosol]

4705. (No5) (HMR_0327No5)
   4.59137e-06 prot_O14975 [peroxisome] + pmet_HMR_0327 [cytosol] → ATP [cytosol] + CoA [cytosol] + tricosanoic acid [cytosol]

4706. (No6) (HMR_0327No6)
   4.59137e-06 prot_P33121 [peroxisome] + pmet_HMR_0327 [cytosol] → ATP [cytosol] + CoA [cytosol] + tricosanoic acid [cytosol]

4707. (No7) (HMR_0327No7)
   4.59137e-06 prot_Q9UKU0 [peroxisome] + pmet_HMR_0327 [cytosol] → ATP [cytosol] + CoA [cytosol] + tricosanoic acid [cytosol]

4708. (No8) (HMR_0327No8)
   4.59137e-06 prot_Q9ULC5 [peroxisome] + pmet_HMR_0327 [cytosol] → ATP [cytosol] + CoA [cytosol] + tricosanoic acid [cytosol]

4709. (No1) (HMR_0331No1)
   4.59137e-06 prot_O60488 [peroxisome] + pmet_HMR_0331 [cytosol] → ATP [cytosol] + CoA [cytosol] + lignocerate [cytosol]

4710. (No2) (HMR_0331No2)
   4.59137e-06 prot_Q96GR2 [peroxisome] + pmet_HMR_0331 [cytosol] → ATP [cytosol] + CoA [cytosol] + lignocerate [cytosol]

4711. (No3) (HMR_0331No3)
   4.59137e-06 prot_O95573 [peroxisome] + pmet_HMR_0331 [cytosol] → ATP [cytosol] + CoA [cytosol] + lignocerate [cytosol]

4712. (No4) (HMR_0331No4)
   4.59137e-06 prot_Q5FVE4 [peroxisome] + pmet_HMR_0331 [cytosol] → ATP [cytosol] + CoA [cytosol] + lignocerate [cytosol]

4713. (No5) (HMR_0331No5)
   4.59137e-06 prot_O14975 [peroxisome] + pmet_HMR_0331 [cytosol] → ATP [cytosol] + CoA [cytosol] + lignocerate [cytosol]

4714. (No6) (HMR_0331No6)
   4.59137e-06 prot_P33121 [peroxisome] + pmet_HMR_0331 [cytosol] → ATP [cytosol] + CoA [cytosol] + lignocerate [cytosol]

4715. (No7) (HMR_0331No7)
   4.59137e-06 prot_Q9UKU0 [peroxisome] + pmet_HMR_0331 [cytosol] → ATP [cytosol] + CoA [cytosol] + lignocerate [cytosol]

4716. (No8) (HMR_0331No8)
   4.59137e-06 prot_Q9ULC5 [peroxisome] + pmet_HMR_0331 [cytosol] → ATP [cytosol] + CoA [cytosol] + lignocerate [cytosol]

4717. (No1) (HMR_0337No1)
   4.59137e-06 prot_O60488 [peroxisome] + pmet_HMR_0337 [cytosol] → ATP [cytosol] + CoA [cytosol] + nervonic acid [cytosol]

4718. (No2) (HMR_0337No2)
   4.59137e-06 prot_Q96GR2 [peroxisome] + pmet_HMR_0337 [cytosol] → ATP [cytosol] + CoA [cytosol] + nervonic acid [cytosol]

4719. (No3) (HMR_0337No3)
   4.59137e-06 prot_O95573 [peroxisome] + pmet_HMR_0337 [cytosol] → ATP [cytosol] + CoA [cytosol] + nervonic acid [cytosol]

4720. (No4) (HMR_0337No4)
   4.59137e-06 prot_Q5FVE4 [peroxisome] + pmet_HMR_0337 [cytosol] → ATP [cytosol] + CoA [cytosol] + nervonic acid [cytosol]

4721. (No5) (HMR_0337No5)
   4.59137e-06 prot_O14975 [peroxisome] + pmet_HMR_0337 [cytosol] → ATP [cytosol] + CoA [cytosol] + nervonic acid [cytosol]

4722. (No6) (HMR_0337No6)
   4.59137e-06 prot_P33121 [peroxisome] + pmet_HMR_0337 [cytosol] → ATP [cytosol] + CoA [cytosol] + nervonic acid [cytosol]

4723. (No7) (HMR_0337No7)
   4.59137e-06 prot_Q9UKU0 [peroxisome] + pmet_HMR_0337 [cytosol] → ATP [cytosol] + CoA [cytosol] + nervonic acid [cytosol]

4724. (No8) (HMR_0337No8)
   4.59137e-06 prot_Q9ULC5 [peroxisome] + pmet_HMR_0337 [cytosol] → ATP [cytosol] + CoA [cytosol] + nervonic acid [cytosol]

4725. (No1) (HMR_0341No1)
   4.59137e-06 prot_O60488 [peroxisome] + pmet_HMR_0341 [cytosol] → ATP [cytosol] + cerotic acid [cytosol] + CoA [cytosol]

4726. (No2) (HMR_0341No2)
   4.59137e-06 prot_Q96GR2 [peroxisome] + pmet_HMR_0341 [cytosol] → ATP [cytosol] + cerotic acid [cytosol] + CoA [cytosol]

4727. (No3) (HMR_0341No3)
   4.59137e-06 prot_O95573 [peroxisome] + pmet_HMR_0341 [cytosol] → ATP [cytosol] + cerotic acid [cytosol] + CoA [cytosol]

4728. (No4) (HMR_0341No4)
   4.59137e-06 prot_Q5FVE4 [peroxisome] + pmet_HMR_0341 [cytosol] → ATP [cytosol] + cerotic acid [cytosol] + CoA [cytosol]

4729. (No5) (HMR_0341No5)
   4.59137e-06 prot_O14975 [peroxisome] + pmet_HMR_0341 [cytosol] → ATP [cytosol] + cerotic acid [cytosol] + CoA [cytosol]

4730. (No6) (HMR_0341No6)
   4.59137e-06 prot_P33121 [peroxisome] + pmet_HMR_0341 [cytosol] → ATP [cytosol] + cerotic acid [cytosol] + CoA [cytosol]

4731. (No7) (HMR_0341No7)
   4.59137e-06 prot_Q9UKU0 [peroxisome] + pmet_HMR_0341 [cytosol] → ATP [cytosol] + cerotic acid [cytosol] + CoA [cytosol]

4732. (No8) (HMR_0341No8)
   4.59137e-06 prot_Q9ULC5 [peroxisome] + pmet_HMR_0341 [cytosol] → ATP [cytosol] + cerotic acid [cytosol] + CoA [cytosol]

4733. (No1) (HMR_0345No1)
   4.59137e-06 prot_O60488 [peroxisome] + pmet_HMR_0345 [cytosol] → ATP [cytosol] + CoA [cytosol] + ximenic acid [cytosol]

4734. (No2) (HMR_0345No2)
   4.59137e-06 prot_Q96GR2 [peroxisome] + pmet_HMR_0345 [cytosol] → ATP [cytosol] + CoA [cytosol] + ximenic acid [cytosol]

4735. (No3) (HMR_0345No3)
   4.59137e-06 prot_O95573 [peroxisome] + pmet_HMR_0345 [cytosol] → ATP [cytosol] + CoA [cytosol] + ximenic acid [cytosol]

4736. (No4) (HMR_0345No4)
   4.59137e-06 prot_Q5FVE4 [peroxisome] + pmet_HMR_0345 [cytosol] → ATP [cytosol] + CoA [cytosol] + ximenic acid [cytosol]

4737. (No5) (HMR_0345No5)
   4.59137e-06 prot_O14975 [peroxisome] + pmet_HMR_0345 [cytosol] → ATP [cytosol] + CoA [cytosol] + ximenic acid [cytosol]

4738. (No6) (HMR_0345No6)
   4.59137e-06 prot_P33121 [peroxisome] + pmet_HMR_0345 [cytosol] → ATP [cytosol] + CoA [cytosol] + ximenic acid [cytosol]

4739. (No7) (HMR_0345No7)
   4.59137e-06 prot_Q9UKU0 [peroxisome] + pmet_HMR_0345 [cytosol] → ATP [cytosol] + CoA [cytosol] + ximenic acid [cytosol]

4740. (No8) (HMR_0345No8)
   4.59137e-06 prot_Q9ULC5 [peroxisome] + pmet_HMR_0345 [cytosol] → ATP [cytosol] + CoA [cytosol] + ximenic acid [cytosol]

4741. (No1) (HMR_0349No1)
   4.59137e-06 prot_O60488 [peroxisome] + pmet_HMR_0349 [cytosol] → ATP [cytosol] + CoA [cytosol] + linolenate [cytosol]

4742. (No2) (HMR_0349No2)
   4.59137e-06 prot_Q96GR2 [peroxisome] + pmet_HMR_0349 [cytosol] → ATP [cytosol] + CoA [cytosol] + linolenate [cytosol]

4743. (No3) (HMR_0349No3)
   4.59137e-06 prot_O95573 [peroxisome] + pmet_HMR_0349 [cytosol] → ATP [cytosol] + CoA [cytosol] + linolenate [cytosol]

4744. (No4) (HMR_0349No4)
   4.59137e-06 prot_Q5FVE4 [peroxisome] + pmet_HMR_0349 [cytosol] → ATP [cytosol] + CoA [cytosol] + linolenate [cytosol]

4745. (No5) (HMR_0349No5)
   4.59137e-06 prot_O14975 [peroxisome] + pmet_HMR_0349 [cytosol] → ATP [cytosol] + CoA [cytosol] + linolenate [cytosol]

4746. (No6) (HMR_0349No6)
   4.59137e-06 prot_P33121 [peroxisome] + pmet_HMR_0349 [cytosol] → ATP [cytosol] + CoA [cytosol] + linolenate [cytosol]

4747. (No7) (HMR_0349No7)
   4.59137e-06 prot_Q9UKU0 [peroxisome] + pmet_HMR_0349 [cytosol] → ATP [cytosol] + CoA [cytosol] + linolenate [cytosol]

4748. (No8) (HMR_0349No8)
   4.59137e-06 prot_Q9ULC5 [peroxisome] + pmet_HMR_0349 [cytosol] → ATP [cytosol] + CoA [cytosol] + linolenate [cytosol]

4749. (No1) (HMR_0353No1)
   4.59137e-06 prot_O60488 [peroxisome] + pmet_HMR_0353 [cytosol] → ATP [cytosol] + CoA [cytosol] + stearidonic acid [cytosol]

4750. (No2) (HMR_0353No2)
   4.59137e-06 prot_Q96GR2 [peroxisome] + pmet_HMR_0353 [cytosol] → ATP [cytosol] + CoA [cytosol] + stearidonic acid [cytosol]

4751. (No3) (HMR_0353No3)
   4.59137e-06 prot_O95573 [peroxisome] + pmet_HMR_0353 [cytosol] → ATP [cytosol] + CoA [cytosol] + stearidonic acid [cytosol]

4752. (No4) (HMR_0353No4)
   4.59137e-06 prot_Q5FVE4 [peroxisome] + pmet_HMR_0353 [cytosol] → ATP [cytosol] + CoA [cytosol] + stearidonic acid [cytosol]

4753. (No5) (HMR_0353No5)
   4.59137e-06 prot_O14975 [peroxisome] + pmet_HMR_0353 [cytosol] → ATP [cytosol] + CoA [cytosol] + stearidonic acid [cytosol]

4754. (No6) (HMR_0353No6)
   4.59137e-06 prot_P33121 [peroxisome] + pmet_HMR_0353 [cytosol] → ATP [cytosol] + CoA [cytosol] + stearidonic acid [cytosol]

4755. (No7) (HMR_0353No7)
   4.59137e-06 prot_Q9UKU0 [peroxisome] + pmet_HMR_0353 [cytosol] → ATP [cytosol] + CoA [cytosol] + stearidonic acid [cytosol]

4756. (No8) (HMR_0353No8)
   4.59137e-06 prot_Q9ULC5 [peroxisome] + pmet_HMR_0353 [cytosol] → ATP [cytosol] + CoA [cytosol] + stearidonic acid [cytosol]

4757. (No1) (HMR_0357No1)
   4.59137e-06 prot_O60488 [peroxisome] + pmet_HMR_0357 [cytosol] → ATP [cytosol] + CoA [cytosol] + omega-3-arachidonic acid [cytosol]

4758. (No2) (HMR_0357No2)
   4.59137e-06 prot_Q96GR2 [peroxisome] + pmet_HMR_0357 [cytosol] → ATP [cytosol] + CoA [cytosol] + omega-3-arachidonic acid [cytosol]

4759. (No3) (HMR_0357No3)
   4.59137e-06 prot_O95573 [peroxisome] + pmet_HMR_0357 [cytosol] → ATP [cytosol] + CoA [cytosol] + omega-3-arachidonic acid [cytosol]

4760. (No4) (HMR_0357No4)
   4.59137e-06 prot_Q5FVE4 [peroxisome] + pmet_HMR_0357 [cytosol] → ATP [cytosol] + CoA [cytosol] + omega-3-arachidonic acid [cytosol]

4761. (No5) (HMR_0357No5)
   4.59137e-06 prot_O14975 [peroxisome] + pmet_HMR_0357 [cytosol] → ATP [cytosol] + CoA [cytosol] + omega-3-arachidonic acid [cytosol]

4762. (No6) (HMR_0357No6)
   4.59137e-06 prot_P33121 [peroxisome] + pmet_HMR_0357 [cytosol] → ATP [cytosol] + CoA [cytosol] + omega-3-arachidonic acid [cytosol]

4763. (No7) (HMR_0357No7)
   4.59137e-06 prot_Q9UKU0 [peroxisome] + pmet_HMR_0357 [cytosol] → ATP [cytosol] + CoA [cytosol] + omega-3-arachidonic acid [cytosol]

4764. (No8) (HMR_0357No8)
   4.59137e-06 prot_Q9ULC5 [peroxisome] + pmet_HMR_0357 [cytosol] → ATP [cytosol] + CoA [cytosol] + omega-3-arachidonic acid [cytosol]

4765. (No1) (HMR_0361No1)
   4.59137e-06 prot_O60488 [peroxisome] + pmet_HMR_0361 [cytosol] → ATP [cytosol] + CoA [cytosol] + EPA [cytosol]

4766. (No1) (HMR_2544No1)
   EPA [cytosol] + O2 [cytosol] + 0.0335886 prot_P09917 [peroxisome] → 5(S)-HpEPE [cytosol]

4767. (No2) (HMR_0361No2)
   4.59137e-06 prot_Q96GR2 [peroxisome] + pmet_HMR_0361 [cytosol] → ATP [cytosol] + CoA [cytosol] + EPA [cytosol]

4768. (No3) (HMR_0361No3)
   4.59137e-06 prot_O95573 [peroxisome] + pmet_HMR_0361 [cytosol] → ATP [cytosol] + CoA [cytosol] + EPA [cytosol]

4769. (No4) (HMR_0361No4)
   4.59137e-06 prot_Q5FVE4 [peroxisome] + pmet_HMR_0361 [cytosol] → ATP [cytosol] + CoA [cytosol] + EPA [cytosol]

4770. (No5) (HMR_0361No5)
   4.59137e-06 prot_O14975 [peroxisome] + pmet_HMR_0361 [cytosol] → ATP [cytosol] + CoA [cytosol] + EPA [cytosol]

4771. (No6) (HMR_0361No6)
   4.59137e-06 prot_P33121 [peroxisome] + pmet_HMR_0361 [cytosol] → ATP [cytosol] + CoA [cytosol] + EPA [cytosol]

4772. (No7) (HMR_0361No7)
   4.59137e-06 prot_Q9UKU0 [peroxisome] + pmet_HMR_0361 [cytosol] → ATP [cytosol] + CoA [cytosol] + EPA [cytosol]

4773. (No8) (HMR_0361No8)
   4.59137e-06 prot_Q9ULC5 [peroxisome] + pmet_HMR_0361 [cytosol] → ATP [cytosol] + CoA [cytosol] + EPA [cytosol]

4774. (No1) (HMR_0365No1)
   4.59137e-06 prot_O60488 [peroxisome] + pmet_HMR_0365 [cytosol] → ATP [cytosol] + CoA [cytosol] + DPA [cytosol]

4775. (No2) (HMR_0365No2)
   4.59137e-06 prot_Q96GR2 [peroxisome] + pmet_HMR_0365 [cytosol] → ATP [cytosol] + CoA [cytosol] + DPA [cytosol]

4776. (No3) (HMR_0365No3)
   4.59137e-06 prot_O95573 [peroxisome] + pmet_HMR_0365 [cytosol] → ATP [cytosol] + CoA [cytosol] + DPA [cytosol]

4777. (No4) (HMR_0365No4)
   4.59137e-06 prot_Q5FVE4 [peroxisome] + pmet_HMR_0365 [cytosol] → ATP [cytosol] + CoA [cytosol] + DPA [cytosol]

4778. (No5) (HMR_0365No5)
   4.59137e-06 prot_O14975 [peroxisome] + pmet_HMR_0365 [cytosol] → ATP [cytosol] + CoA [cytosol] + DPA [cytosol]

4779. (No6) (HMR_0365No6)
   4.59137e-06 prot_P33121 [peroxisome] + pmet_HMR_0365 [cytosol] → ATP [cytosol] + CoA [cytosol] + DPA [cytosol]

4780. (No7) (HMR_0365No7)
   4.59137e-06 prot_Q9UKU0 [peroxisome] + pmet_HMR_0365 [cytosol] → ATP [cytosol] + CoA [cytosol] + DPA [cytosol]

4781. (No8) (HMR_0365No8)
   4.59137e-06 prot_Q9ULC5 [peroxisome] + pmet_HMR_0365 [cytosol] → ATP [cytosol] + CoA [cytosol] + DPA [cytosol]

4782. (No1) (HMR_0369No1)
   4.59137e-06 prot_O60488 [peroxisome] + pmet_HMR_0369 [cytosol] → (9Z,12Z,15Z,18Z,21Z)-tetracosapentaenoyl-CoA [cytosol] + AMP [cytosol] + PPi [cytosol]

4783. (No2) (HMR_0369No2)
   4.59137e-06 prot_Q96GR2 [peroxisome] + pmet_HMR_0369 [cytosol] → (9Z,12Z,15Z,18Z,21Z)-tetracosapentaenoyl-CoA [cytosol] + AMP [cytosol] + PPi [cytosol]

4784. (No3) (HMR_0369No3)
   4.59137e-06 prot_O95573 [peroxisome] + pmet_HMR_0369 [cytosol] → (9Z,12Z,15Z,18Z,21Z)-tetracosapentaenoyl-CoA [cytosol] + AMP [cytosol] + PPi [cytosol]

4785. (No4) (HMR_0369No4)
   4.59137e-06 prot_Q5FVE4 [peroxisome] + pmet_HMR_0369 [cytosol] → (9Z,12Z,15Z,18Z,21Z)-tetracosapentaenoyl-CoA [cytosol] + AMP [cytosol] + PPi [cytosol]

4786. (No5) (HMR_0369No5)
   4.59137e-06 prot_O14975 [peroxisome] + pmet_HMR_0369 [cytosol] → (9Z,12Z,15Z,18Z,21Z)-tetracosapentaenoyl-CoA [cytosol] + AMP [cytosol] + PPi [cytosol]

4787. (No6) (HMR_0369No6)
   4.59137e-06 prot_P33121 [peroxisome] + pmet_HMR_0369 [cytosol] → (9Z,12Z,15Z,18Z,21Z)-tetracosapentaenoyl-CoA [cytosol] + AMP [cytosol] + PPi [cytosol]

4788. (No7) (HMR_0369No7)
   4.59137e-06 prot_Q9UKU0 [peroxisome] + pmet_HMR_0369 [cytosol] → (9Z,12Z,15Z,18Z,21Z)-tetracosapentaenoyl-CoA [cytosol] + AMP [cytosol] + PPi [cytosol]

4789. (No8) (HMR_0369No8)
   4.59137e-06 prot_Q9ULC5 [peroxisome] + pmet_HMR_0369 [cytosol] → (9Z,12Z,15Z,18Z,21Z)-tetracosapentaenoyl-CoA [cytosol] + AMP [cytosol] + PPi [cytosol]

4790. (No1) (HMR_0373No1)
   4.59137e-06 prot_O60488 [peroxisome] + pmet_HMR_0373 [cytosol] → (6Z,9Z,12Z,15Z,18Z,21Z)-tetracosahexaenoyl-CoA [cytosol] + AMP [cytosol] + PPi [cytosol]

4791. (No2) (HMR_0373No2)
   4.59137e-06 prot_Q96GR2 [peroxisome] + pmet_HMR_0373 [cytosol] → (6Z,9Z,12Z,15Z,18Z,21Z)-tetracosahexaenoyl-CoA [cytosol] + AMP [cytosol] + PPi [cytosol]

4792. (No3) (HMR_0373No3)
   4.59137e-06 prot_O95573 [peroxisome] + pmet_HMR_0373 [cytosol] → (6Z,9Z,12Z,15Z,18Z,21Z)-tetracosahexaenoyl-CoA [cytosol] + AMP [cytosol] + PPi [cytosol]

4793. (No4) (HMR_0373No4)
   4.59137e-06 prot_Q5FVE4 [peroxisome] + pmet_HMR_0373 [cytosol] → (6Z,9Z,12Z,15Z,18Z,21Z)-tetracosahexaenoyl-CoA [cytosol] + AMP [cytosol] + PPi [cytosol]

4794. (No5) (HMR_0373No5)
   4.59137e-06 prot_O14975 [peroxisome] + pmet_HMR_0373 [cytosol] → (6Z,9Z,12Z,15Z,18Z,21Z)-tetracosahexaenoyl-CoA [cytosol] + AMP [cytosol] + PPi [cytosol]

4795. (No6) (HMR_0373No6)
   4.59137e-06 prot_P33121 [peroxisome] + pmet_HMR_0373 [cytosol] → (6Z,9Z,12Z,15Z,18Z,21Z)-tetracosahexaenoyl-CoA [cytosol] + AMP [cytosol] + PPi [cytosol]

4796. (No7) (HMR_0373No7)
   4.59137e-06 prot_Q9UKU0 [peroxisome] + pmet_HMR_0373 [cytosol] → (6Z,9Z,12Z,15Z,18Z,21Z)-tetracosahexaenoyl-CoA [cytosol] + AMP [cytosol] + PPi [cytosol]

4797. (No8) (HMR_0373No8)
   4.59137e-06 prot_Q9ULC5 [peroxisome] + pmet_HMR_0373 [cytosol] → (6Z,9Z,12Z,15Z,18Z,21Z)-tetracosahexaenoyl-CoA [cytosol] + AMP [cytosol] + PPi [cytosol]

4798. (No1) (HMR_0377No1)
   4.59137e-06 prot_O60488 [peroxisome] + pmet_HMR_0377 [cytosol] → ATP [cytosol] + CoA [cytosol] + DHA [cytosol]

4799. (No2) (HMR_0377No2)
   4.59137e-06 prot_Q96GR2 [peroxisome] + pmet_HMR_0377 [cytosol] → ATP [cytosol] + CoA [cytosol] + DHA [cytosol]

4800. (No3) (HMR_0377No3)
   4.59137e-06 prot_O95573 [peroxisome] + pmet_HMR_0377 [cytosol] → ATP [cytosol] + CoA [cytosol] + DHA [cytosol]

4801. (No4) (HMR_0377No4)
   4.59137e-06 prot_Q5FVE4 [peroxisome] + pmet_HMR_0377 [cytosol] → ATP [cytosol] + CoA [cytosol] + DHA [cytosol]

4802. (No5) (HMR_0377No5)
   4.59137e-06 prot_O14975 [peroxisome] + pmet_HMR_0377 [cytosol] → ATP [cytosol] + CoA [cytosol] + DHA [cytosol]

4803. (No6) (HMR_0377No6)
   4.59137e-06 prot_P33121 [peroxisome] + pmet_HMR_0377 [cytosol] → ATP [cytosol] + CoA [cytosol] + DHA [cytosol]

4804. (No7) (HMR_0377No7)
   4.59137e-06 prot_Q9UKU0 [peroxisome] + pmet_HMR_0377 [cytosol] → ATP [cytosol] + CoA [cytosol] + DHA [cytosol]

4805. (No8) (HMR_0377No8)
   4.59137e-06 prot_Q9ULC5 [peroxisome] + pmet_HMR_0377 [cytosol] → ATP [cytosol] + CoA [cytosol] + DHA [cytosol]

4806. (No1) (HMR_0381No1)
   4.59137e-06 prot_O60488 [peroxisome] + pmet_HMR_0381 [cytosol] → (11Z,14Z,17Z)-eicosatrienoyl-CoA [cytosol] + AMP [cytosol] + PPi [cytosol]

4807. (No2) (HMR_0381No2)
   4.59137e-06 prot_Q96GR2 [peroxisome] + pmet_HMR_0381 [cytosol] → (11Z,14Z,17Z)-eicosatrienoyl-CoA [cytosol] + AMP [cytosol] + PPi [cytosol]

4808. (No3) (HMR_0381No3)
   4.59137e-06 prot_O95573 [peroxisome] + pmet_HMR_0381 [cytosol] → (11Z,14Z,17Z)-eicosatrienoyl-CoA [cytosol] + AMP [cytosol] + PPi [cytosol]

4809. (No4) (HMR_0381No4)
   4.59137e-06 prot_Q5FVE4 [peroxisome] + pmet_HMR_0381 [cytosol] → (11Z,14Z,17Z)-eicosatrienoyl-CoA [cytosol] + AMP [cytosol] + PPi [cytosol]

4810. (No5) (HMR_0381No5)
   4.59137e-06 prot_O14975 [peroxisome] + pmet_HMR_0381 [cytosol] → (11Z,14Z,17Z)-eicosatrienoyl-CoA [cytosol] + AMP [cytosol] + PPi [cytosol]

4811. (No6) (HMR_0381No6)
   4.59137e-06 prot_P33121 [peroxisome] + pmet_HMR_0381 [cytosol] → (11Z,14Z,17Z)-eicosatrienoyl-CoA [cytosol] + AMP [cytosol] + PPi [cytosol]

4812. (No7) (HMR_0381No7)
   4.59137e-06 prot_Q9UKU0 [peroxisome] + pmet_HMR_0381 [cytosol] → (11Z,14Z,17Z)-eicosatrienoyl-CoA [cytosol] + AMP [cytosol] + PPi [cytosol]

4813. (No8) (HMR_0381No8)
   4.59137e-06 prot_Q9ULC5 [peroxisome] + pmet_HMR_0381 [cytosol] → (11Z,14Z,17Z)-eicosatrienoyl-CoA [cytosol] + AMP [cytosol] + PPi [cytosol]

4814. (No1) (HMR_0385No1)
   4.59137e-06 prot_O60488 [peroxisome] + pmet_HMR_0385 [cytosol] → 13,16,19-docosatrienoyl-CoA [cytosol] + AMP [cytosol] + PPi [cytosol]

4815. (No2) (HMR_0385No2)
   4.59137e-06 prot_Q96GR2 [peroxisome] + pmet_HMR_0385 [cytosol] → 13,16,19-docosatrienoyl-CoA [cytosol] + AMP [cytosol] + PPi [cytosol]

4816. (No3) (HMR_0385No3)
   4.59137e-06 prot_O95573 [peroxisome] + pmet_HMR_0385 [cytosol] → 13,16,19-docosatrienoyl-CoA [cytosol] + AMP [cytosol] + PPi [cytosol]

4817. (No4) (HMR_0385No4)
   4.59137e-06 prot_Q5FVE4 [peroxisome] + pmet_HMR_0385 [cytosol] → 13,16,19-docosatrienoyl-CoA [cytosol] + AMP [cytosol] + PPi [cytosol]

4818. (No5) (HMR_0385No5)
   4.59137e-06 prot_O14975 [peroxisome] + pmet_HMR_0385 [cytosol] → 13,16,19-docosatrienoyl-CoA [cytosol] + AMP [cytosol] + PPi [cytosol]

4819. (No6) (HMR_0385No6)
   4.59137e-06 prot_P33121 [peroxisome] + pmet_HMR_0385 [cytosol] → 13,16,19-docosatrienoyl-CoA [cytosol] + AMP [cytosol] + PPi [cytosol]

4820. (No7) (HMR_0385No7)
   4.59137e-06 prot_Q9UKU0 [peroxisome] + pmet_HMR_0385 [cytosol] → 13,16,19-docosatrienoyl-CoA [cytosol] + AMP [cytosol] + PPi [cytosol]

4821. (No8) (HMR_0385No8)
   4.59137e-06 prot_Q9ULC5 [peroxisome] + pmet_HMR_0385 [cytosol] → 13,16,19-docosatrienoyl-CoA [cytosol] + AMP [cytosol] + PPi [cytosol]

4822. (No1) (HMR_0389No1)
   4.59137e-06 prot_O60488 [peroxisome] + pmet_HMR_0389 [cytosol] → 10,13,16,19-docosatetraenoyl-CoA [cytosol] + AMP [cytosol] + PPi [cytosol]

4823. (No2) (HMR_0389No2)
   4.59137e-06 prot_Q96GR2 [peroxisome] + pmet_HMR_0389 [cytosol] → 10,13,16,19-docosatetraenoyl-CoA [cytosol] + AMP [cytosol] + PPi [cytosol]

4824. (No3) (HMR_0389No3)
   4.59137e-06 prot_O95573 [peroxisome] + pmet_HMR_0389 [cytosol] → 10,13,16,19-docosatetraenoyl-CoA [cytosol] + AMP [cytosol] + PPi [cytosol]

4825. (No4) (HMR_0389No4)
   4.59137e-06 prot_Q5FVE4 [peroxisome] + pmet_HMR_0389 [cytosol] → 10,13,16,19-docosatetraenoyl-CoA [cytosol] + AMP [cytosol] + PPi [cytosol]

4826. (No5) (HMR_0389No5)
   4.59137e-06 prot_O14975 [peroxisome] + pmet_HMR_0389 [cytosol] → 10,13,16,19-docosatetraenoyl-CoA [cytosol] + AMP [cytosol] + PPi [cytosol]

4827. (No6) (HMR_0389No6)
   4.59137e-06 prot_P33121 [peroxisome] + pmet_HMR_0389 [cytosol] → 10,13,16,19-docosatetraenoyl-CoA [cytosol] + AMP [cytosol] + PPi [cytosol]

4828. (No7) (HMR_0389No7)
   4.59137e-06 prot_Q9UKU0 [peroxisome] + pmet_HMR_0389 [cytosol] → 10,13,16,19-docosatetraenoyl-CoA [cytosol] + AMP [cytosol] + PPi [cytosol]

4829. (No8) (HMR_0389No8)
   4.59137e-06 prot_Q9ULC5 [peroxisome] + pmet_HMR_0389 [cytosol] → 10,13,16,19-docosatetraenoyl-CoA [cytosol] + AMP [cytosol] + PPi [cytosol]

4830. (No1) (HMR_0393No1)
   4.59137e-06 prot_O60488 [peroxisome] + pmet_HMR_0393 [cytosol] → 12,15,18,21-tetracosatetraenoyl-CoA [cytosol] + AMP [cytosol] + PPi [cytosol]

4831. (No2) (HMR_0393No2)
   4.59137e-06 prot_Q96GR2 [peroxisome] + pmet_HMR_0393 [cytosol] → 12,15,18,21-tetracosatetraenoyl-CoA [cytosol] + AMP [cytosol] + PPi [cytosol]

4832. (No3) (HMR_0393No3)
   4.59137e-06 prot_O95573 [peroxisome] + pmet_HMR_0393 [cytosol] → 12,15,18,21-tetracosatetraenoyl-CoA [cytosol] + AMP [cytosol] + PPi [cytosol]

4833. (No4) (HMR_0393No4)
   4.59137e-06 prot_Q5FVE4 [peroxisome] + pmet_HMR_0393 [cytosol] → 12,15,18,21-tetracosatetraenoyl-CoA [cytosol] + AMP [cytosol] + PPi [cytosol]

4834. (No5) (HMR_0393No5)
   4.59137e-06 prot_O14975 [peroxisome] + pmet_HMR_0393 [cytosol] → 12,15,18,21-tetracosatetraenoyl-CoA [cytosol] + AMP [cytosol] + PPi [cytosol]

4835. (No6) (HMR_0393No6)
   4.59137e-06 prot_P33121 [peroxisome] + pmet_HMR_0393 [cytosol] → 12,15,18,21-tetracosatetraenoyl-CoA [cytosol] + AMP [cytosol] + PPi [cytosol]

4836. (No7) (HMR_0393No7)
   4.59137e-06 prot_Q9UKU0 [peroxisome] + pmet_HMR_0393 [cytosol] → 12,15,18,21-tetracosatetraenoyl-CoA [cytosol] + AMP [cytosol] + PPi [cytosol]

4837. (No8) (HMR_0393No8)
   4.59137e-06 prot_Q9ULC5 [peroxisome] + pmet_HMR_0393 [cytosol] → 12,15,18,21-tetracosatetraenoyl-CoA [cytosol] + AMP [cytosol] + PPi [cytosol]

4838. (No1) (HMR_0397No1)
   4.59137e-06 prot_O60488 [peroxisome] + pmet_HMR_0397 [cytosol] → ATP [cytosol] + CoA [cytosol] + linoleate [cytosol]

4839. (No2) (HMR_0397No2)
   4.59137e-06 prot_Q96GR2 [peroxisome] + pmet_HMR_0397 [cytosol] → ATP [cytosol] + CoA [cytosol] + linoleate [cytosol]

4840. (No3) (HMR_0397No3)
   4.59137e-06 prot_O95573 [peroxisome] + pmet_HMR_0397 [cytosol] → ATP [cytosol] + CoA [cytosol] + linoleate [cytosol]

4841. (No4) (HMR_0397No4)
   4.59137e-06 prot_Q5FVE4 [peroxisome] + pmet_HMR_0397 [cytosol] → ATP [cytosol] + CoA [cytosol] + linoleate [cytosol]

4842. (No5) (HMR_0397No5)
   4.59137e-06 prot_O14975 [peroxisome] + pmet_HMR_0397 [cytosol] → ATP [cytosol] + CoA [cytosol] + linoleate [cytosol]

4843. (No6) (HMR_0397No6)
   4.59137e-06 prot_P33121 [peroxisome] + pmet_HMR_0397 [cytosol] → ATP [cytosol] + CoA [cytosol] + linoleate [cytosol]

4844. (No7) (HMR_0397No7)
   4.59137e-06 prot_Q9UKU0 [peroxisome] + pmet_HMR_0397 [cytosol] → ATP [cytosol] + CoA [cytosol] + linoleate [cytosol]

4845. (No8) (HMR_0397No8)
   4.59137e-06 prot_Q9ULC5 [peroxisome] + pmet_HMR_0397 [cytosol] → ATP [cytosol] + CoA [cytosol] + linoleate [cytosol]

4846. (No1) (HMR_0401No1)
   4.59137e-06 prot_O60488 [peroxisome] + pmet_HMR_0401 [cytosol] → ATP [cytosol] + CoA [cytosol] + gamma-linolenate [cytosol]

4847. (No2) (HMR_0401No2)
   4.59137e-06 prot_Q96GR2 [peroxisome] + pmet_HMR_0401 [cytosol] → ATP [cytosol] + CoA [cytosol] + gamma-linolenate [cytosol]

4848. (No3) (HMR_0401No3)
   4.59137e-06 prot_O95573 [peroxisome] + pmet_HMR_0401 [cytosol] → ATP [cytosol] + CoA [cytosol] + gamma-linolenate [cytosol]

4849. (No4) (HMR_0401No4)
   4.59137e-06 prot_Q5FVE4 [peroxisome] + pmet_HMR_0401 [cytosol] → ATP [cytosol] + CoA [cytosol] + gamma-linolenate [cytosol]

4850. (No5) (HMR_0401No5)
   4.59137e-06 prot_O14975 [peroxisome] + pmet_HMR_0401 [cytosol] → ATP [cytosol] + CoA [cytosol] + gamma-linolenate [cytosol]

4851. (No6) (HMR_0401No6)
   4.59137e-06 prot_P33121 [peroxisome] + pmet_HMR_0401 [cytosol] → ATP [cytosol] + CoA [cytosol] + gamma-linolenate [cytosol]

4852. (No7) (HMR_0401No7)
   4.59137e-06 prot_Q9UKU0 [peroxisome] + pmet_HMR_0401 [cytosol] → ATP [cytosol] + CoA [cytosol] + gamma-linolenate [cytosol]

4853. (No8) (HMR_0401No8)
   4.59137e-06 prot_Q9ULC5 [peroxisome] + pmet_HMR_0401 [cytosol] → ATP [cytosol] + CoA [cytosol] + gamma-linolenate [cytosol]

4854. (No1) (HMR_0405No1)
   4.59137e-06 prot_O60488 [peroxisome] + pmet_HMR_0405 [cytosol] → ATP [cytosol] + CoA [cytosol] + dihomo-gamma-linolenate [cytosol]

4855. (No2) (HMR_0405No2)
   4.59137e-06 prot_Q96GR2 [peroxisome] + pmet_HMR_0405 [cytosol] → ATP [cytosol] + CoA [cytosol] + dihomo-gamma-linolenate [cytosol]

4856. (No3) (HMR_0405No3)
   4.59137e-06 prot_O95573 [peroxisome] + pmet_HMR_0405 [cytosol] → ATP [cytosol] + CoA [cytosol] + dihomo-gamma-linolenate [cytosol]

4857. (No4) (HMR_0405No4)
   4.59137e-06 prot_Q5FVE4 [peroxisome] + pmet_HMR_0405 [cytosol] → ATP [cytosol] + CoA [cytosol] + dihomo-gamma-linolenate [cytosol]

4858. (No5) (HMR_0405No5)
   4.59137e-06 prot_O14975 [peroxisome] + pmet_HMR_0405 [cytosol] → ATP [cytosol] + CoA [cytosol] + dihomo-gamma-linolenate [cytosol]

4859. (No6) (HMR_0405No6)
   4.59137e-06 prot_P33121 [peroxisome] + pmet_HMR_0405 [cytosol] → ATP [cytosol] + CoA [cytosol] + dihomo-gamma-linolenate [cytosol]

4860. (No7) (HMR_0405No7)
   4.59137e-06 prot_Q9UKU0 [peroxisome] + pmet_HMR_0405 [cytosol] → ATP [cytosol] + CoA [cytosol] + dihomo-gamma-linolenate [cytosol]

4861. (No8) (HMR_0405No8)
   4.59137e-06 prot_Q9ULC5 [peroxisome] + pmet_HMR_0405 [cytosol] → ATP [cytosol] + CoA [cytosol] + dihomo-gamma-linolenate [cytosol]

4862. (No1) (HMR_0409No1)
   4.59137e-06 prot_O60488 [peroxisome] + pmet_HMR_0409 [cytosol] → arachidonate [cytosol] + ATP [cytosol] + CoA [cytosol]

4863. (No1) (HMR_0958No1)
   arachidonate [cytosol] + O2 [cytosol] + 0.0335886 prot_P09917 [peroxisome] → 5(S)-HPETE [cytosol]

4864. (No1) (HMR_0959No1)
   5(S)-HPETE [cytosol] + 0.0335886 prot_P09917 [peroxisome] → H2O [cytosol] + leukotriene A4 [cytosol]

4865. (No1) (HMR_1029No1)
   arachidonate [cytosol] + O2 [cytosol] + 5.55556e-05 prot_P18054 [peroxisome] → 12(S)-HPETE [cytosol]

4866. (No1) (HMR_1062No1)
   arachidonate [cytosol] + O2 [cytosol] + 5.55556e-05 prot_P18054 [peroxisome] → 8(S)-HPETE [cytosol]

4867. (No1) (HMR_1064No1)
   arachidonate [cytosol] + O2 [cytosol] + 5.55556e-05 prot_P18054 [peroxisome] → (11R)-HPETE [cytosol]

4868. (No1) (HMR_1079No1)
   arachidonate [cytosol] + glycerol [cytosol] + 4 H+ [cytosol] + 6.03865e-06 prot_Q7L5A8 [peroxisome] → 2 H2O [cytosol] + noladin-ether [cytosol]

4869. (No1) (HMR_8545No1)
   arachidonate [cytosol] + O2 [cytosol] + 6.03865e-06 prot_O75342 [peroxisome] → 12(R)-HPETE [cytosol]

4870. (reversible) (No1) (HMR_1347_REVNo1)
   arachidonate [cytosol] + glycerol [cytosol] + 6.03865e-06 prot_Q7L5A8 [peroxisome] → 2-arachidonoylglycerol [cytosol] + H2O [cytosol]

4871. (No1) (HMR_1347No1)
   2-arachidonoylglycerol [cytosol] + H2O [cytosol] + 3.85802e-09 prot_Q7L5A8 [peroxisome] → arachidonate [cytosol] + glycerol [cytosol]

4872. (No2) (HMR_0409No2)
   4.59137e-06 prot_Q96GR2 [peroxisome] + pmet_HMR_0409 [cytosol] → arachidonate [cytosol] + ATP [cytosol] + CoA [cytosol]

4873. (No3) (HMR_0409No3)
   4.59137e-06 prot_O95573 [peroxisome] + pmet_HMR_0409 [cytosol] → arachidonate [cytosol] + ATP [cytosol] + CoA [cytosol]

4874. (No4) (HMR_0409No4)
   4.59137e-06 prot_Q5FVE4 [peroxisome] + pmet_HMR_0409 [cytosol] → arachidonate [cytosol] + ATP [cytosol] + CoA [cytosol]

4875. (No5) (HMR_0409No5)
   4.59137e-06 prot_O14975 [peroxisome] + pmet_HMR_0409 [cytosol] → arachidonate [cytosol] + ATP [cytosol] + CoA [cytosol]

4876. (No6) (HMR_0409No6)
   4.59137e-06 prot_P33121 [peroxisome] + pmet_HMR_0409 [cytosol] → arachidonate [cytosol] + ATP [cytosol] + CoA [cytosol]

4877. (No7) (HMR_0409No7)
   4.59137e-06 prot_Q9UKU0 [peroxisome] + pmet_HMR_0409 [cytosol] → arachidonate [cytosol] + ATP [cytosol] + CoA [cytosol]

4878. (No8) (HMR_0409No8)
   4.59137e-06 prot_Q9ULC5 [peroxisome] + pmet_HMR_0409 [cytosol] → arachidonate [cytosol] + ATP [cytosol] + CoA [cytosol]

4879. (No1) (HMR_0413No1)
   4.59137e-06 prot_O60488 [peroxisome] + pmet_HMR_0413 [cytosol] → adrenic acid [cytosol] + ATP [cytosol] + CoA [cytosol]

4880. (No2) (HMR_0413No2)
   4.59137e-06 prot_Q96GR2 [peroxisome] + pmet_HMR_0413 [cytosol] → adrenic acid [cytosol] + ATP [cytosol] + CoA [cytosol]

4881. (No3) (HMR_0413No3)
   4.59137e-06 prot_O95573 [peroxisome] + pmet_HMR_0413 [cytosol] → adrenic acid [cytosol] + ATP [cytosol] + CoA [cytosol]

4882. (No4) (HMR_0413No4)
   4.59137e-06 prot_Q5FVE4 [peroxisome] + pmet_HMR_0413 [cytosol] → adrenic acid [cytosol] + ATP [cytosol] + CoA [cytosol]

4883. (No5) (HMR_0413No5)
   4.59137e-06 prot_O14975 [peroxisome] + pmet_HMR_0413 [cytosol] → adrenic acid [cytosol] + ATP [cytosol] + CoA [cytosol]

4884. (No6) (HMR_0413No6)
   4.59137e-06 prot_P33121 [peroxisome] + pmet_HMR_0413 [cytosol] → adrenic acid [cytosol] + ATP [cytosol] + CoA [cytosol]

4885. (No7) (HMR_0413No7)
   4.59137e-06 prot_Q9UKU0 [peroxisome] + pmet_HMR_0413 [cytosol] → adrenic acid [cytosol] + ATP [cytosol] + CoA [cytosol]

4886. (No8) (HMR_0413No8)
   4.59137e-06 prot_Q9ULC5 [peroxisome] + pmet_HMR_0413 [cytosol] → adrenic acid [cytosol] + ATP [cytosol] + CoA [cytosol]

4887. (No1) (HMR_0417No1)
   4.59137e-06 prot_O60488 [peroxisome] + pmet_HMR_0417 [cytosol] → (9Z,12Z,15Z,18Z)-tetracosatetraenoyl-CoA [cytosol] + AMP [cytosol] + PPi [cytosol]

4888. (No2) (HMR_0417No2)
   4.59137e-06 prot_Q96GR2 [peroxisome] + pmet_HMR_0417 [cytosol] → (9Z,12Z,15Z,18Z)-tetracosatetraenoyl-CoA [cytosol] + AMP [cytosol] + PPi [cytosol]

4889. (No3) (HMR_0417No3)
   4.59137e-06 prot_O95573 [peroxisome] + pmet_HMR_0417 [cytosol] → (9Z,12Z,15Z,18Z)-tetracosatetraenoyl-CoA [cytosol] + AMP [cytosol] + PPi [cytosol]

4890. (No4) (HMR_0417No4)
   4.59137e-06 prot_Q5FVE4 [peroxisome] + pmet_HMR_0417 [cytosol] → (9Z,12Z,15Z,18Z)-tetracosatetraenoyl-CoA [cytosol] + AMP [cytosol] + PPi [cytosol]

4891. (No5) (HMR_0417No5)
   4.59137e-06 prot_O14975 [peroxisome] + pmet_HMR_0417 [cytosol] → (9Z,12Z,15Z,18Z)-tetracosatetraenoyl-CoA [cytosol] + AMP [cytosol] + PPi [cytosol]

4892. (No6) (HMR_0417No6)
   4.59137e-06 prot_P33121 [peroxisome] + pmet_HMR_0417 [cytosol] → (9Z,12Z,15Z,18Z)-tetracosatetraenoyl-CoA [cytosol] + AMP [cytosol] + PPi [cytosol]

4893. (No7) (HMR_0417No7)
   4.59137e-06 prot_Q9UKU0 [peroxisome] + pmet_HMR_0417 [cytosol] → (9Z,12Z,15Z,18Z)-tetracosatetraenoyl-CoA [cytosol] + AMP [cytosol] + PPi [cytosol]

4894. (No8) (HMR_0417No8)
   4.59137e-06 prot_Q9ULC5 [peroxisome] + pmet_HMR_0417 [cytosol] → (9Z,12Z,15Z,18Z)-tetracosatetraenoyl-CoA [cytosol] + AMP [cytosol] + PPi [cytosol]

4895. (No1) (HMR_0421No1)
   4.59137e-06 prot_O60488 [peroxisome] + pmet_HMR_0421 [cytosol] → (6Z,9Z,12Z,15Z,18Z)-tetracosapentaenoyl-CoA [cytosol] + AMP [cytosol] + PPi [cytosol]

4896. (No2) (HMR_0421No2)
   4.59137e-06 prot_Q96GR2 [peroxisome] + pmet_HMR_0421 [cytosol] → (6Z,9Z,12Z,15Z,18Z)-tetracosapentaenoyl-CoA [cytosol] + AMP [cytosol] + PPi [cytosol]

4897. (No3) (HMR_0421No3)
   4.59137e-06 prot_O95573 [peroxisome] + pmet_HMR_0421 [cytosol] → (6Z,9Z,12Z,15Z,18Z)-tetracosapentaenoyl-CoA [cytosol] + AMP [cytosol] + PPi [cytosol]

4898. (No4) (HMR_0421No4)
   4.59137e-06 prot_Q5FVE4 [peroxisome] + pmet_HMR_0421 [cytosol] → (6Z,9Z,12Z,15Z,18Z)-tetracosapentaenoyl-CoA [cytosol] + AMP [cytosol] + PPi [cytosol]

4899. (No5) (HMR_0421No5)
   4.59137e-06 prot_O14975 [peroxisome] + pmet_HMR_0421 [cytosol] → (6Z,9Z,12Z,15Z,18Z)-tetracosapentaenoyl-CoA [cytosol] + AMP [cytosol] + PPi [cytosol]

4900. (No6) (HMR_0421No6)
   4.59137e-06 prot_P33121 [peroxisome] + pmet_HMR_0421 [cytosol] → (6Z,9Z,12Z,15Z,18Z)-tetracosapentaenoyl-CoA [cytosol] + AMP [cytosol] + PPi [cytosol]

4901. (No7) (HMR_0421No7)
   4.59137e-06 prot_Q9UKU0 [peroxisome] + pmet_HMR_0421 [cytosol] → (6Z,9Z,12Z,15Z,18Z)-tetracosapentaenoyl-CoA [cytosol] + AMP [cytosol] + PPi [cytosol]

4902. (No8) (HMR_0421No8)
   4.59137e-06 prot_Q9ULC5 [peroxisome] + pmet_HMR_0421 [cytosol] → (6Z,9Z,12Z,15Z,18Z)-tetracosapentaenoyl-CoA [cytosol] + AMP [cytosol] + PPi [cytosol]

4903. (No1) (HMR_0425No1)
   4.59137e-06 prot_O60488 [peroxisome] + pmet_HMR_0425 [cytosol] → (4Z,7Z,10Z,13Z,16Z)-docosapentaenoyl-CoA [cytosol] + AMP [cytosol] + PPi [cytosol]